Pathway: Metabolic pathways - Sediminibacterium planctonicum (part 6 of 6)
KEGG pathway sedt01100
Organism: Sediminibacterium planctonicum (Prokaryotes > Bacteria > Bacteroidota > Sediminibacterium)
Projected from a reference pathway through KEGG orthologs, so not all of it need apply to this organism.

[Further reactions]
- Links Enzyme N6-(lipoyl)lysine + 4-Methyl-2-oxopentanoate and [Dihydrolipoyllysine-residue (2-methylpropanoyl)transferase] S-(3-methylbutanoyl)dihydrolipoyllysine. 4-Methyl-2-oxopentanoate + Enzyme N6-(lipoyl)lysine <=> [Dihydrolipoyllysine-residue (2-methylpropanoyl)transferase] S-(3-methylbutanoyl)dihydrolipoyllysine + CO2 (R01702, EC 1.2.4.4). Catalysed by 2-oxoisovalerate dehydrogenase E1 component: bfmBA.
- 1,4-beta-D-Mannan <=> D-Mannose. 1,4-beta-D-Mannan + (n-1) H2O <=> n D-Mannose (R01332, EC 3.2.1.78). Catalysed by mannan endo-1,4-beta-mannosidase: TEGAF0_03100.
- L-Alanine <=> Pyruvate. L-Alanine + NAD+ + H2O <=> Pyruvate + Ammonia + NADH + H+ (R00396, EC 1.4.1.1). Catalysed by alanine dehydrogenase: ald (TEGAF0_14750).
- L-Alanine <=> D-Alanine (R00401, EC 5.1.1.1). Catalysed by Alr-MurF fusion protein: TEGAF0_24670.
- 4-Guanidinobutanamide <=> 4-Guanidinobutanoate. 4-Guanidinobutanamide + H2O <=> 4-Guanidinobutanoate + Ammonia (R03180, EC 3.5.1.4). Catalysed by amidase: TEGAF0_19380.
- Indole <=> L-Tryptophan. L-Serine + Indole <=> L-Tryptophan + H2O (R00674, EC 4.2.1.20). Catalysed by tryptophan synthase alpha chain: trpA; tryptophan synthase beta chain: trpB.
- Pyridoxal phosphate <=> Pyridoxamine phosphate. Pyridoxamine phosphate + H2O + Oxygen <=> Pyridoxal phosphate + Ammonia + Hydrogen peroxide (R00277, EC 1.4.3.5). Catalysed by pyridoxamine 5'-phosphate oxidase: pdxH.
- Thymidine <=> dTMP. ATP + Thymidine <=> ADP + dTMP (R01567, EC 2.7.1.21). Catalysed by thymidine kinase: tdk (TEGAF0_10920).
- dTTP <=> dTMP. dTTP + H2O <=> dTMP + Diphosphate (R11323, EC 3.6.1.-). Catalysed by nucleoside triphosphate pyrophosphatase: TEGAF0_01860.
- Thymidine <=> dTMP. dTMP + H2O <=> Thymidine + Orthophosphate (R01569, EC 3.1.3.5). Catalysed by 5'-nucleotidase: TEGAF0_26870; 5'/3'-nucleotidase: surE.
- 3-Hydroxypimeloyl-CoA <=> 3-Oxopimeloyl-CoA. 3-Hydroxypimeloyl-CoA + NAD+ <=> 3-Oxopimeloyl-CoA + NADH + H+ (R05305, EC 1.1.1.35). Catalysed by 3-hydroxyacyl-CoA dehydrogenase: TEGAF0_26520.
- 3-Oxopimeloyl-CoA <=> Glutaryl-CoA. 3-Oxopimeloyl-CoA + CoA <=> Glutaryl-CoA + Acetyl-CoA (R05586, EC 2.3.1.16). Catalysed by acetyl-CoA acyltransferase: TEGAF0_15450.
- HCO3- <=> CO2. HCO3- + H+ <=> CO2 + H2O (R10092, EC 4.2.1.1). Catalysed by carbonic anhydrase: cynT (TEGAF0_18850), TEGAF0_19900.
- Maltose <=> D-Glucose. Amylose + n D-Glucose <=> n Maltose (R05196, EC 2.4.1.25). Catalysed by 4-alpha-glucanotransferase: TEGAF0_03240.
- 4a-Hydroxytetrahydrobiopterin <=> Dihydrobiopterin. 4a-Hydroxytetrahydrobiopterin <=> Dihydrobiopterin + H2O (R04734, EC 4.2.1.96). Catalysed by 4a-hydroxytetrahydrobiopterin dehydratase: phhB (TEGAF0_11520).
- Tetrahydrobiopterin <=> 7,8-Dihydrobiopterin. Tetrahydrobiopterin + NADP+ <=> 7,8-Dihydrobiopterin + NADPH + H+ (R11765, EC 1.5.1.3). Catalysed by dihydrofolate reductase: folA.
- Naringenin <=> Naringenin 7-O-beta-D-glucoside. Naringenin 7-O-beta-D-glucoside + H2O <=> Naringenin + beta-D-Glucose (R13081, EC 3.2.1.21). Catalysed by beta-glucosidase: TEGAF0_00190.
- (S)-4-Hydroxymandelonitrile <=> Dhurrin. Dhurrin + H2O <=> (S)-4-Hydroxymandelonitrile + beta-D-Glucose (R10035, EC 3.2.1.21). Catalysed by beta-glucosidase: TEGAF0_00190.
- Galactosylceramide <=> GM4. Galactosylceramide + N-Acetylneuraminate <=> GM4 + H2O (R04018, EC 3.2.1.18). Catalysed by sialidase-1: TEGAF0_25100.
- Reduced FMN <=> Prenylated FMNH2. Dimethylallyl phosphate + Reduced FMN <=> Prenylated FMNH2 + Orthophosphate (R11225, EC 2.5.1.129). Catalysed by flavin prenyltransferase: TEGAF0_06030.
- 5-Oxoproline <=> L-Glutamate. ATP + 5-Oxoproline + 2 H2O <=> ADP + Orthophosphate + L-Glutamate (R00251, EC 3.5.2.9). Catalysed by 5-oxoprolinase (ATP-hydrolysing) subunit A: TEGAF0_18590.
- Propanoate <=> Propanoyl-CoA. ATP + Propanoate + CoA <=> AMP + Diphosphate + Propanoyl-CoA (R00925, EC 6.2.1.1). Catalysed by acetyl-CoA synthetase: acsA.
- D-Tagatose 6-phosphate <=> D-Tagatose 1,6-bisphosphate. D-Tagatose 6-phosphate + ATP <=> D-Tagatose 1,6-bisphosphate + ADP (R03236, EC 2.7.1.11). Catalysed by 6-phosphofructokinase 1: pfkA; 6-phosphofructokinase 2: TEGAF0_22850.
- D-Tagatose 6-phosphate <=> D-Tagatose 1,6-bisphosphate. CTP + D-Tagatose 6-phosphate <=> CDP + D-Tagatose 1,6-bisphosphate (R03237, EC 2.7.1.11). Catalysed by 6-phosphofructokinase 1: pfkA; 6-phosphofructokinase 2: TEGAF0_22850.
- D-Tagatose 6-phosphate <=> D-Tagatose 1,6-bisphosphate. UTP + D-Tagatose 6-phosphate <=> UDP + D-Tagatose 1,6-bisphosphate (R03238, EC 2.7.1.11). Catalysed by 6-phosphofructokinase 1: pfkA; 6-phosphofructokinase 2: TEGAF0_22850.
- D-Tagatose 6-phosphate <=> D-Tagatose 1,6-bisphosphate. ITP + D-Tagatose 6-phosphate <=> IDP + D-Tagatose 1,6-bisphosphate (R03239, EC 2.7.1.11). Catalysed by 6-phosphofructokinase 1: pfkA; 6-phosphofructokinase 2: TEGAF0_22850.
- myo-Inositol 4-phosphate <=> myo-Inositol. myo-Inositol 4-phosphate + H2O <=> myo-Inositol + Orthophosphate (R01186, EC 3.1.3.25). Catalysed by myo-inositol-1(or 4)-monophosphatase: hisN.
- Agmatine <=> N-Carbamoylputrescine. Agmatine + H2O <=> N-Carbamoylputrescine + Ammonia (R01416, EC 3.5.3.12). Catalysed by agmatine deiminase: TEGAF0_06460.
- N-Carbamoylputrescine <=> Putrescine. N-Carbamoylputrescine + H2O <=> Putrescine + CO2 + Ammonia (R01152, EC 3.5.1.53). Catalysed by N-carbamoylputrescine amidase: TEGAF0_06470.
- 4-Aminobutyraldehyde <=> 4-Aminobutanoate. 4-Aminobutyraldehyde + NADP+ + H2O <=> 4-Aminobutanoate + NADPH + H+ (R01986, EC 1.2.1.3). Catalysed by aldehyde dehydrogenase (NAD+): TEGAF0_18030.
- 4-Aminobutyraldehyde <=> 4-Aminobutanoate. 4-Aminobutyraldehyde + NAD+ + H2O <=> 4-Aminobutanoate + NADH + H+ (R02549, EC 1.2.1.3). Catalysed by aldehyde dehydrogenase (NAD+): TEGAF0_18030.
- L-Glutamate 5-semialdehyde <=> L-Glutamate. L-Glutamate 5-semialdehyde + NAD+ + H2O <=> L-Glutamate + NADH + H+ (R00245, EC 1.2.1.88). Catalysed by 1-pyrroline-5-carboxylate dehydrogenase: pruA.
- 3'-Phosphoadenylyl sulfate <=> Adenylyl sulfate. 3'-Phosphoadenylyl sulfate + H2O <=> Adenylyl sulfate + Orthophosphate (R00508, EC 3.1.3.7). Catalysed by bifunctional oligoribonuclease and PAP phosphatase NrnA: fjo19 (TEGAF0_04830).
- sn-Glycerol 3-phosphate <=> Glycerone phosphate. sn-Glycerol 3-phosphate + NAD+ <=> Glycerone phosphate + NADH + H+ (R00842, EC 1.1.1.94). Catalysed by glycerol-3-phosphate dehydrogenase (NAD(P)+): gpsA (TEGAF0_22950).
- sn-Glycerol 3-phosphate <=> Glycerone phosphate. sn-Glycerol 3-phosphate + NADP+ <=> Glycerone phosphate + NADPH + H+ (R00844, EC 1.1.1.94). Catalysed by glycerol-3-phosphate dehydrogenase (NAD(P)+): gpsA.
- sn-Glycerol 3-phosphate <=> Glycerol. ATP + Glycerol <=> ADP + sn-Glycerol 3-phosphate (R00847, EC 2.7.1.30). Catalysed by glycerol kinase: glpK (TEGAF0_26070).
- sn-Glycerol 3-phosphate <=> Glycerone phosphate. sn-Glycerol 3-phosphate + FAD <=> Glycerone phosphate + FADH2 (R00848, EC 1.1.5.3). Catalysed by glycerol-3-phosphate dehydrogenase: glpA (TEGAF0_26090).
- sn-Glycerol 3-phosphate <=> 1-Acyl-sn-glycerol 3-phosphate. Acyl phosphate + sn-Glycerol 3-phosphate <=> 1-Acyl-sn-glycerol 3-phosphate + Orthophosphate (R12241, EC 2.3.1.275). Catalysed by acyl phosphate:glycerol-3-phosphate acyltransferase: plsY (TEGAF0_06700).
- N-Acetyl-D-glucosamine 6-phosphate <=> N-Acetylmuramic acid 6-phosphate. (R)-Lactate + N-Acetyl-D-glucosamine 6-phosphate <=> N-Acetylmuramic acid 6-phosphate + H2O (R08555, EC 4.2.1.126). Catalysed by N-acetylmuramic acid 6-phosphate etherase: murQ (TEGAF0_09320).
- 1-Aminocyclopropane-1-carboxylate <=> 2-Oxobutanoate. 1-Aminocyclopropane-1-carboxylate + H2O <=> 2-Oxobutanoate + Ammonia (R00997, EC 3.5.99.7). Catalysed by 1-aminocyclopropane-1-carboxylate deaminase: acdS (TEGAF0_09950).
- Globotriaosylceramide <=> Globoside. H2O + Globoside <=> N-Acetyl-D-galactosamine + Globotriaosylceramide (R05963, EC 3.2.1.52). Catalysed by hexosaminidase: TEGAF0_04480, TEGAF0_04580.
- GM3 <=> GM2. GM2 + H2O <=> GM3 + N-Acetyl-D-galactosamine (R06004, EC 3.2.1.52). Catalysed by hexosaminidase: TEGAF0_04480, TEGAF0_04580.
- 4-Deoxy-L-threo-hex-4-enopyranuronate <=> 5-Dehydro-4-deoxy-D-glucuronate (R13196, EC 4.2.99.25). Catalysed by unsaturated pyranuronate lyase: TEGAF0_09480.
- D-Glucose 6-phosphate <=> D-Glucose. ATP + D-Glucose <=> ADP + D-Glucose 6-phosphate (R00299, EC 2.7.1.2). Catalysed by glucokinase: TEGAF0_01910.
- D-Glucose 6-phosphate <=> D-Fructose 6-phosphate (R00771, EC 5.3.1.9). Catalysed by glucose-6-phosphate isomerase: pgi.
- D-Glucose 6-phosphate <=> 1D-myo-Inositol 3-phosphate (R07324, EC 5.5.1.4). Catalysed by myo-inositol-1-phosphate synthase: TEGAF0_04390.
- Lactosylceramide sulfate <=> Gangliotriaosylceramide-II3 sulfate. Gangliotriaosylceramide-II3 sulfate + H2O <=> Lactosylceramide sulfate + N-Acetyl-D-galactosamine (R12963, EC 3.2.1.52). Catalysed by hexosaminidase: TEGAF0_04480, TEGAF0_04580.
- Glutathione <=> Cys-Gly. Glutathione + H2O <=> Cys-Gly + L-Glutamate (R00494, EC 3.4.19.13). Catalysed by gamma-glutamyltranspeptidase / glutathione hydrolase: ggt_1 (TEGAF0_01500).
- Glutathione <=> (5-L-Glutamyl)-L-amino acid. Glutathione + L-Amino acid <=> Cys-Gly + (5-L-Glutamyl)-L-amino acid (R01262, EC 2.3.2.2). Catalysed by gamma-glutamyltranspeptidase / glutathione hydrolase: ggt_1.
- R-S-Glutathione <=> R-S-Cysteinylglycine. R-S-Glutathione + H2O <=> R-S-Cysteinylglycine + L-Glutamate (R03916, EC 2.3.2.2). Catalysed by gamma-glutamyltranspeptidase / glutathione hydrolase: ggt_1.
- Glutathione disulfide <=> Glutathione. Hydrogen peroxide + 2 Glutathione <=> Glutathione disulfide + 2 H2O (R00274, EC 1.11.1.9). Catalysed by glutathione peroxidase: TEGAF0_22420.
- L-Asparagine <=> L-Aspartate. L-Asparagine + H2O <=> L-Aspartate + Ammonia (R00485, EC 3.5.1.1). Catalysed by L-asparaginase / beta-aspartyl-peptidase: TEGAF0_10580.
- ITP <=> IMP. ITP + H2O <=> IMP + Diphosphate (R00720, EC 3.6.1.66). Catalysed by XTP/dITP diphosphohydrolase: TEGAF0_00710.
- ITP <=> IDP. ATP + IDP <=> ADP + ITP (R00722, EC 2.7.4.6). Catalysed by nucleoside-diphosphate kinase: ndk.
- Ethanol <=> Acetaldehyde. Ethanol + NADP+ <=> Acetaldehyde + NADPH + H+ (R00746, EC 1.1.1.2). Catalysed by alcohol dehydrogenase (NADP+): TEGAF0_03130.
- Dolichyl phosphate D-mannose <=> GDP-mannose + Dolichyl phosphate. GDP-mannose + Dolichyl phosphate <=> GDP + Dolichyl phosphate D-mannose (R01009, EC 2.4.1.83). Catalysed by dolichol-phosphate mannosyltransferase: TEGAF0_07310.
- 2-Oxosuccinamate <=> Oxaloacetate. 2-Oxosuccinamate + H2O <=> Oxaloacetate + Ammonia (R00348, EC 3.5.1.3). Catalysed by omega-amidase: TEGAF0_20630.
- Acyl-[acyl-carrier protein] <=> trans-2,3-Dehydroacyl-[acyl-carrier protein]. Acyl-[acyl-carrier protein] + NADP+ <=> trans-2,3-Dehydroacyl-[acyl-carrier protein] + NADPH + H+ (R01404, EC 1.3.1.10). Catalysed by enoyl-[acyl-carrier protein] reductase I: TEGAF0_26610.
- Cob(I)alamin <=> Cobamide coenzyme. ATP + Cob(I)alamin <=> Triphosphate + Cobamide coenzyme (R01492, EC 2.5.1.17). Catalysed by cob(I)alamin adenosyltransferase: TEGAF0_26570.
- Deoxycytidine <=> dCMP. dCMP + H2O <=> Deoxycytidine + Orthophosphate (R01664, EC 3.1.3.5). Catalysed by 5'-nucleotidase: TEGAF0_26870; 5'/3'-nucleotidase: surE.
- Deoxycytidine <=> dCMP. ATP + Deoxycytidine <=> ADP + dCMP (R01666, EC 2.7.1.74). Catalysed by deoxyadenosine/deoxycytidine kinase: TEGAF0_01280.
- Pyridoxal <=> Pyridoxamine. Pyridoxamine + H2O + Oxygen <=> Pyridoxal + Ammonia + Hydrogen peroxide (R01710, EC 1.4.3.5). Catalysed by pyridoxamine 5'-phosphate oxidase: pdxH.
- Pyridoxal <=> Pyridoxine. Pyridoxine + Oxygen <=> Pyridoxal + Hydrogen peroxide (R01711, EC 1.4.3.5). Catalysed by pyridoxamine 5'-phosphate oxidase: pdxH.
- (R)-S-Lactoylglutathione <=> (R)-Lactate. (R)-S-Lactoylglutathione + H2O <=> Glutathione + (R)-Lactate (R01736, EC 3.1.2.6). Catalysed by hydroxyacylglutathione hydrolase: TEGAF0_03320, TEGAF0_03340, TEGAF0_15490, TEGAF0_16320.
- O-Acetyl-L-homoserine <=> L-Homoserine. Acetyl-CoA + L-Homoserine <=> CoA + O-Acetyl-L-homoserine (R01776, EC 2.3.1.31). Catalysed by homoserine O-acetyltransferase/O-succinyltransferase: metX.
- Imidazole-4-acetaldehyde <=> Imidazole-4-acetate. Imidazole-4-acetaldehyde + NAD+ + H2O <=> Imidazole-4-acetate + NADH + H+ (R04065, EC 1.2.1.3). Catalysed by aldehyde dehydrogenase (NAD+): TEGAF0_18030.
- Mannitol <=> D-Mannitol 1-phosphate. D-Mannitol 1-phosphate + H2O <=> Mannitol + Orthophosphate (R02167, EC 3.1.3.22). Catalysed by mannitol-1-/sugar-/sorbitol-6-/2-deoxyglucose-6-phosphatase: yniC (TEGAF0_11930).
- Nicotinamide-beta-riboside <=> Nicotinamide. Nicotinamide-beta-riboside + Orthophosphate <=> Nicotinamide + alpha-D-Ribose 1-phosphate (R02294, EC 2.4.2.1). Catalysed by purine-nucleoside phosphorylase: TEGAF0_02390.
- Nicotinamide-beta-riboside <=> Nicotinamide D-ribonucleotide. Nicotinamide D-ribonucleotide + H2O <=> Nicotinamide-beta-riboside + Orthophosphate (R02323, EC 3.1.3.5). Catalysed by 5'-nucleotidase: TEGAF0_26870; 5'/3'-nucleotidase: surE.
- Nicotinamide D-ribonucleotide <=> NAD+. ATP + Nicotinamide D-ribonucleotide <=> Diphosphate + NAD+ (R00137, EC 2.7.7.18). Catalysed by nicotinate-nucleotide adenylyltransferase: nadD.
- Deoxycytidine <=> Deoxyuridine. Deoxycytidine + H2O <=> Deoxyuridine + Ammonia (R02485, EC 3.5.4.5). Catalysed by cytidine deaminase: TEGAF0_10110.
- Deoxyuridine <=> dUMP. ATP + Deoxyuridine <=> ADP + dUMP (R02099, EC 2.7.1.21). Catalysed by thymidine kinase: tdk.
- Deoxyuridine <=> dUMP. dUMP + H2O <=> Deoxyuridine + Orthophosphate (R02102, EC 3.1.3.5). Catalysed by 5'-nucleotidase: TEGAF0_26870; 5'/3'-nucleotidase: surE.
- Deoxyuridine <=> Uracil. Deoxyuridine + Orthophosphate <=> Uracil + 2-Deoxy-D-ribose 1-phosphate (R02484, EC 2.4.2.3, 2.4.2.1). Catalysed by uridine phosphorylase: udp; purine-nucleoside phosphorylase: TEGAF0_02390.
- beta-D-Fructose 6-phosphate <=> alpha-D-Glucose 6-phosphate. alpha-D-Glucose 6-phosphate <=> beta-D-Fructose 6-phosphate (R02740, EC 5.3.1.9). Catalysed by glucose-6-phosphate isomerase: pgi.
- 2-Deoxy-D-ribose 5-phosphate <=> D-Glyceraldehyde 3-phosphate. 2-Deoxy-D-ribose 5-phosphate <=> D-Glyceraldehyde 3-phosphate + Acetaldehyde (R01066, EC 4.1.2.4). Catalysed by deoxyribose-phosphate aldolase: TEGAF0_12320.
- 3-Oxoacyl-[acyl-carrier protein] <=> (3R)-3-Hydroxyacyl-[acyl-carrier protein]. (3R)-3-Hydroxyacyl-[acyl-carrier protein] + NADP+ <=> 3-Oxoacyl-[acyl-carrier protein] + NADPH + H+ (R02767, EC 1.1.1.100). Catalysed by 3-oxoacyl-[acyl-carrier protein] reductase: TEGAF0_18860, fabG, TEGAF0_25720.
- (3R)-3-Hydroxyacyl-[acyl-carrier protein] <=> trans-2,3-Dehydroacyl-[acyl-carrier protein]. (3R)-3-Hydroxyacyl-[acyl-carrier protein] <=> trans-2,3-Dehydroacyl-[acyl-carrier protein] + H2O (R10208, EC 4.2.1.59). Catalysed by UDP-3-O-[3-hydroxymyristoyl] N-acetylglucosamine deacetylase / 3-hydroxyacyl-[acyl-carrier-protein] dehydratase: fabZ.
- UDP-N-acetylmuramoyl-L-alanine <=> UDP-N-acetylmuramoyl-L-alanyl-D-glutamate. ATP + UDP-N-acetylmuramoyl-L-alanine + D-Glutamate <=> ADP + Orthophosphate + UDP-N-acetylmuramoyl-L-alanyl-D-glutamate (R02783, EC 6.3.2.9). Catalysed by UDP-N-acetylmuramoylalanine--D-glutamate ligase: murD (TEGAF0_26350).
- UDP-N-acetylmuramoyl-L-alanyl-gamma-D-glutamyl-L-lysine <=> UDPMurNAc(oyl-L-Ala-D-gamma-Glu-L-Lys-D-Ala-D-Ala). ATP + UDP-N-acetylmuramoyl-L-alanyl-gamma-D-glutamyl-L-lysine + D-Alanyl-D-alanine <=> ADP + Orthophosphate + UDPMurNAc(oyl-L-Ala-D-gamma-Glu-L-Lys-D-Ala-D-Ala) (R04573, EC 6.3.2.10). Catalysed by Alr-MurF fusion protein: TEGAF0_24670; UDP-N-acetylmuramoyl-tripeptide--D-alanyl-D-alanine ligase: murF.
- UDPMurNAc(oyl-L-Ala-D-gamma-Glu-L-Lys-D-Ala-D-Ala) <=> MurAc(oyl-L-Ala-D-gamma-Glu-L-Lys-D-Ala-D-Ala)-diphospho-undecaprenol. UDPMurNAc(oyl-L-Ala-D-gamma-Glu-L-Lys-D-Ala-D-Ala) + di-trans,poly-cis-Undecaprenyl phosphate <=> UMP + MurAc(oyl-L-Ala-D-gamma-Glu-L-Lys-D-Ala-D-Ala)-diphospho-undecaprenol (R05629, EC 2.7.8.13). Catalysed by phospho-N-acetylmuramoyl-pentapeptide-transferase: mraY.
- MurAc(oyl-L-Ala-D-gamma-Glu-L-Lys-D-Ala-D-Ala)-diphospho-undecaprenol <=> Undecaprenyl-diphospho-N-acetylmuramoyl-(N-acetylglucosamine)-L-alanyl-gamma-D-glutamyl-L-lysyl-D-alanyl-D-alanine. MurAc(oyl-L-Ala-D-gamma-Glu-L-Lys-D-Ala-D-Ala)-diphospho-undecaprenol + UDP-N-acetyl-alpha-D-glucosamine <=> Undecaprenyl-diphospho-N-acetylmuramoyl-(N-acetylglucosamine)-L-alanyl-gamma-D-glutamyl-L-lysyl-D-alanyl-D-alanine + UDP (R05662, EC 2.4.1.227). Catalysed by UDP-N-acetylglucosamine--N-acetylmuramyl-(pentapeptide) pyrophosphoryl-undecaprenol N-acetylglucosamine transferase: murG.
- XTP <=> Xanthosine 5'-phosphate. XTP + H2O <=> Xanthosine 5'-phosphate + Diphosphate (R02720, EC 3.6.1.66). Catalysed by XTP/dITP diphosphohydrolase: TEGAF0_00710.
- Tropine <=> Tropinone. Tropine + NADP+ <=> Tropinone + NADPH + H+ (R02832, EC 1.1.1.206). Catalysed by tropinone reductase I: trn2 (TEGAF0_08700).
- UDP-N-acetylmuramoyl-L-alanine <=> UDP-N-acetylmuramate. ATP + UDP-N-acetylmuramate + L-Alanine <=> ADP + Orthophosphate + UDP-N-acetylmuramoyl-L-alanine (R03193, EC 6.3.2.8). Catalysed by UDP-N-acetylmuramate--alanine ligase: murC (TEGAF0_26380).
- 4-Trimethylammoniobutanal <=> 4-Trimethylammoniobutanoate. 4-Trimethylammoniobutanal + NAD+ + H2O <=> 4-Trimethylammoniobutanoate + NADH + H+ (R03283, EC 1.2.1.3). Catalysed by aldehyde dehydrogenase (NAD+): TEGAF0_18030.
- 3'-AMP <=> Adenosine. 3'-AMP + H2O <=> Adenosine + Orthophosphate (R01562, EC 3.1.3.6). Catalysed by 5'/3'-nucleotidase: surE.
- 3'-UMP <=> Uridine. 3'-UMP + H2O <=> Uridine + Orthophosphate (R01877, EC 3.1.3.6). Catalysed by 5'/3'-nucleotidase: surE.
- Carbamate <=> Carbamoyl phosphate. ATP + Carbamate <=> ADP + Carbamoyl phosphate (R01395, EC 6.3.5.5). Catalysed by carbamoyl-phosphate synthase large subunit: TEGAF0_21700, TEGAF0_25750; carbamoyl-phosphate synthase small subunit: carA.
- D-Allose 6-phosphate <=> D-Allulose 6-phosphate (R09030, EC 5.3.1.6). Catalysed by ribose 5-phosphate isomerase B: rpiB.
- Hydrogen selenide <=> Selenophosphoric acid. ATP + Hydrogen selenide + H2O <=> AMP + Selenophosphoric acid + Orthophosphate (R03595, EC 2.7.9.3). Catalysed by selenide, water dikinase: selD (TEGAF0_21760).
- Glutaminyl-tRNA <=> L-Glutamine. ATP + L-Glutamine + tRNA(Gln) <=> AMP + Diphosphate + Glutaminyl-tRNA (R03652, EC 6.1.1.18). Catalysed by glutaminyl-tRNA synthetase: glnS (TEGAF0_05830).
- Glutaminyl-tRNA <=> L-Glutamyl-tRNA(Gln). Glutaminyl-tRNA + L-Glutamate + Orthophosphate + ADP <=> L-Glutamyl-tRNA(Gln) + L-Glutamine + ATP + H2O (R03905, EC 6.3.5.7). Catalysed by aspartyl-tRNA(Asn)/glutamyl-tRNA(Gln) amidotransferase subunit A: gatA (TEGAF0_23250); aspartyl-tRNA(Asn)/glutamyl-tRNA(Gln) amidotransferase subunit B: gatB (TEGAF0_15990).
- 3'-CMP <=> Cytidine. 3'-CMP + H2O <=> Cytidine + Orthophosphate (R02370, EC 3.1.3.6). Catalysed by 5'/3'-nucleotidase: surE.
- Globoside <=> alpha-D-Galactosyl-(1->4)-beta-D-galactosyl-(1->4)-beta-D-glucosyl-(1<->1)-ceramide. alpha-D-Galactosyl-(1->4)-beta-D-galactosyl-(1->4)-beta-D-glucosyl-(1<->1)-ceramide + N-Acetyl-D-galactosamine <=> Globoside + H2O (R04184, EC 3.2.1.52). Catalysed by hexosaminidase: TEGAF0_04480, TEGAF0_04580.
- 2-Methylbut-2-enoyl-CoA <=> (S)-2-Methylbutanoyl-CoA. (S)-2-Methylbutanoyl-CoA + Acceptor <=> 2-Methylbut-2-enoyl-CoA + Reduced acceptor (R03172, EC 1.3.8.7). Catalysed by acyl-CoA dehydrogenase: TEGAF0_21610.
- N-Acetyl-D-galactosaminyl-(N-acetylneuraminyl)-D-galactosyl-D-glucosylceramide <=> GM3. N-Acetyl-D-galactosaminyl-(N-acetylneuraminyl)-D-galactosyl-D-glucosylceramide + H2O <=> GM3 + N-Acetyl-D-galactosamine (R04586, EC 3.2.1.52). Catalysed by hexosaminidase: TEGAF0_04480, TEGAF0_04580.
- GM3 <=> Lactosylceramide. Lactosylceramide + N-Acetylneuraminate <=> GM3 + H2O (R03491, EC 3.2.1.18). Catalysed by sialidase-1: TEGAF0_25100.
- 5-Hydroxyindoleacetaldehyde <=> 5-Hydroxyindoleacetate. 5-Hydroxyindoleacetaldehyde + NAD+ + H2O <=> 5-Hydroxyindoleacetate + H+ + NADH (R04903, EC 1.2.1.3). Catalysed by aldehyde dehydrogenase (NAD+): TEGAF0_18030.
- L-Selenocystathionine <=> Selenohomocysteine. L-Selenocystathionine + H2O <=> Selenohomocysteine + Ammonia + Pyruvate (R04941, EC 4.4.1.13). Catalysed by cysteine-S-conjugate beta-lyase: TEGAF0_00230, TEGAF0_17860.
- Selenohomocysteine <=> L-Selenomethionine. Selenohomocysteine + 5-Methyltetrahydropteroyltri-L-glutamate <=> L-Selenomethionine + Tetrahydropteroyltri-L-glutamate (R09365, EC 2.1.1.13). Catalysed by 5-methyltetrahydrofolate--homocysteine methyltransferase: TEGAF0_17340, TEGAF0_17350.
- L-Selenomethionine <=> Methaneselenol. L-Selenomethionine + H2O <=> Methaneselenol + Ammonia + 2-Oxobutanoate (R04770, EC 4.4.1.11). Catalysed by methionine-gamma-lyase: TEGAF0_26770.
- L-Selenomethionine <=> Selenomethionyl-tRNA(Met). ATP + L-Selenomethionine + tRNA(Met) <=> AMP + Diphosphate + Selenomethionyl-tRNA(Met) (R04773, EC 6.1.1.10). Catalysed by methionyl-tRNA synthetase: metG (TEGAF0_14030).
- GA2 <=> Lactosylceramide. GA2 + H2O <=> Lactosylceramide + N-Acetyl-D-galactosamine (R03492, EC 3.2.1.52). Catalysed by hexosaminidase: TEGAF0_04480, TEGAF0_04580.
- Guanosine 3'-phosphate <=> Guanosine. Guanosine 3'-phosphate + H2O <=> Guanosine + Orthophosphate (R02148, EC 3.1.3.6). Catalysed by 5'/3'-nucleotidase: surE.
- trans-3-Chloroacrylic acid <=> trans-3-Chloroallyl aldehyde. trans-3-Chloroallyl aldehyde + H2O <=> trans-3-Chloroacrylic acid + 2 H+ (R05237, EC 1.2.1.3). Catalysed by aldehyde dehydrogenase (NAD+): TEGAF0_18030.
- cis-3-Chloroacrylic acid <=> cis-3-Chloroallyl aldehyde. cis-3-Chloroallyl aldehyde + H2O <=> cis-3-Chloroacrylic acid + 2 H+ (R05238, EC 1.2.1.3). Catalysed by aldehyde dehydrogenase (NAD+): TEGAF0_18030.
- Chloroacetic acid <=> Chloroacetaldehyde. Chloroacetaldehyde + NAD+ + H2O <=> Chloroacetic acid + NADH + H+ (R05286, EC 1.2.1.3). Catalysed by aldehyde dehydrogenase (NAD+): TEGAF0_18030.
- cis-2-Chloro-4-carboxymethylenebut-2-en-1,4-olide <=> 2-Chloromaleylacetate. cis-2-Chloro-4-carboxymethylenebut-2-en-1,4-olide + H2O <=> 2-Chloromaleylacetate (R05511, EC 3.1.1.45). Catalysed by carboxymethylenebutenolidase: TEGAF0_09340.
- L-Allothreonine <=> Glycine. L-Allothreonine <=> Glycine + Acetaldehyde (R06171, EC 4.1.2.48). Catalysed by threonine aldolase: ltaE.
- (6Z,9Z,12Z)-Octadecatrienoic acid <=> Linoleate. Linoleate + 2 Reduced ferredoxin + Oxygen + 2 H+ <=> (6Z,9Z,12Z)-Octadecatrienoic acid + 2 Oxidized ferredoxin + 2 H2O (R07063, EC 1.14.19.46). Catalysed by sn-1 linoleoyl-lipid 6-desaturase: TEGAF0_01790.
- 4-Fluoromuconolactone <=> 2-Maleylacetate. 4-Fluoromuconolactone + H2O <=> 2-Maleylacetate + Hydrofluoric acid (R08121, EC 3.1.1.45). Catalysed by carboxymethylenebutenolidase: TEGAF0_09340.
- Linamarin <=> Acetone cyanohydrin. Linamarin + H2O <=> Acetone cyanohydrin + beta-D-Glucose (R10040, EC 3.2.1.21). Catalysed by beta-glucosidase: TEGAF0_00190.
- (2-Amino-1-hydroxyethyl)phosphonate <=> Glycine. (2-Amino-1-hydroxyethyl)phosphonate + Oxygen <=> Glycine + Orthophosphate (R10722, EC 1.13.11.78). Catalysed by 2-amino-1-hydroxyethylphosphonate dioxygenase (glycine-forming): TEGAF0_09290.
- (S)-2-Aminobutanoate <=> 2-Oxobutanoate. (S)-2-Aminobutanoate + 2-Oxoglutarate <=> 2-Oxobutanoate + L-Glutamate (R10991, EC 2.6.1.42). Catalysed by branched-chain amino acid aminotransferase: ilvE_1, ilvE_3.
- Isomaltose <=> D-Glucose. Isomaltose + H2O <=> alpha-D-Glucose + D-Glucose (R01718, EC 3.2.1.10). Catalysed by oligo-1,6-glucosidase: malL.
- Acyl-[acyl-carrier protein] <=> Acyl phosphate. Acyl-[acyl-carrier protein] + Orthophosphate <=> Acyl phosphate + Acyl-carrier protein (R12240, EC 2.3.1.274). Catalysed by phosphate acyltransferase: plsX (TEGAF0_06360).
- Daidzin <=> Daidzein. Daidzin + H2O <=> Daidzein + beta-D-Glucose (R13051, EC 3.2.1.21). Catalysed by beta-glucosidase: TEGAF0_00190.
- Acyl-[acyl-carrier protein] + Malonyl-[acyl-carrier protein] <=> 3-Oxoacyl-[acyl-carrier protein] + CO2 + Acyl-carrier protein (R02768, EC 2.3.1.179). Catalysed by 3-oxoacyl-[acyl-carrier-protein] synthase II: fabF.

[Other genes on the map]
- TEGAF0_18520: fatty acid desaturase [K00507; EC 1.14.19.1]
- TEGAF0_21040: fatty acid desaturase [K00507; EC 1.14.19.1]
- atpF (TEGAF0_15200): ATP synthase subunit b [K02109]
- atpE (TEGAF0_15210): ATP synthase subunit c [K02110]
- atpA (TEGAF0_15180): ATP synthase subunit alpha [K02111; EC 7.1.2.2, 7.2.2.1]
- atpD (TEGAF0_26150): ATP synthase subunit beta [K02112; EC 7.1.2.2, 7.2.2.1]
- TEGAF0_26160: hypothetical protein [K02114]
- atpG (TEGAF0_12360): ATP synthase gamma chain [K02115]
- ctaD (TEGAF0_16930): cytochrome-c oxidase [K02274; EC 7.1.1.9]
- coxP (TEGAF0_16900): bb3-type cytochrome oxidase subunit IV [K02276; EC 7.1.1.9]
- gpi2 (TEGAF0_04470): glucosamine-6-phosphate deaminase [K02564; EC 3.5.99.6]
- rfaF (TEGAF0_09600): lipopolysaccharide heptosyltransferase II [K02843; EC 2.4.99.24]
- mtgA (TEGAF0_20730): monofunctional biosynthetic peptidoglycan transglycosylase [K03814; EC 2.4.99.28]
- ccoN_ccoO (TEGAF0_02010): bifunctional cbb3-type cytochrome C oxidase subunit I/II [K15862; EC 7.1.1.9]

[Modules complete in this genome]
- Valine/isoleucine biosynthesis, pyruvate => valine / 2-oxobutanoate => isoleucine (M00019)
- Tryptophan biosynthesis, chorismate => tryptophan (M00023)
- C10-C20 isoprenoid biosynthesis, bacteria (M00364)
- Histidine biosynthesis, PRPP => histidine (M00026)
- Methionine degradation (M00035)
- De novo purine biosynthesis, PRPP + glutamine => IMP (M00048)
- Adenine ribonucleotide biosynthesis, IMP => ADP,ATP (M00049)
- Guanine ribonucleotide biosynthesis, IMP => GDP,GTP (M00050)
- Pyrimidine ribonucleotide biosynthesis, UMP => UDP/UTP,CDP/CTP (M00052)
- Deoxyribonucleotide biosynthesis, ADP/GDP/CDP/UDP => dATP/dGTP/dCTP/dUTP (M00053)
- beta-Oxidation, acyl-CoA synthesis (M00086)
- CMP-KDO biosynthesis, ribulose-5P => CMP-KDO (M00063)
- ADP-LDmanHep biosynthesis, sedoheptulose-7P => ADP-LDmanHep (M00064)
- Histidine degradation, histidine => N-formiminoglutamate => glutamate (M00045)
- Citrate cycle, first carbon oxidation, oxaloacetate => 2-oxoglutarate (M00010)
- Glycolysis, core module involving three-carbon compounds (M00002)
- Gluconeogenesis, oxaloacetate => fructose-6P (M00003)
- PRPP biosynthesis, ribose-5P => PRPP (M00005)
- Glycolysis (Embden-Meyerhof pathway), glucose => pyruvate (M00001)
- NAD biosynthesis, aspartate => quinolinate => NAD (M00115)
- Pentose phosphate pathway, non-oxidative phase, fructose-6P => ribose-5P (M00007)
- Threonine biosynthesis, aspartate => homoserine => threonine (M00018)
- Glycine cleavage system (M00621)
- Isoleucine biosynthesis, threonine => 2-oxobutanoate => isoleucine (M00570)
- Leucine biosynthesis, 2-oxoisovalerate => 2-oxoisocaproate (M00432)
- Fatty acid biosynthesis, initiation (M00082)
- Fatty acid biosynthesis, elongation (M00083)
- Pyruvate oxidation, pyruvate => acetyl-CoA (M00307)
- dTDP-L-Rha biosynthesis, Glc-1P => dTDP-L-Rha (M00793)
- Glycogen biosynthesis, glucose-1P => glycogen/starch (M00854)
- Lipoic acid biosynthesis, plants and bacteria, octanoyl-ACP => dihydrolipoyl-E2/H (M00881)
- UDP-L-FucNAc biosynthesis, UDP-GlcNAc => UDP-L-FucNAc (M00923)
- Proline degradation, proline => glutamate (M00970)
- GDP-L-Fuc biosynthesis, GDP-Man => GDP-L-Fuc (M01016)
- Zeaxanthin biosynthesis, lycopene => beta-carotene => zeaxanthin (M01045)
- GDP-Man biosynthesis, Fru-6P => GDP-Man (M01000)

[Related pathways]
- Glycolysis / Gluconeogenesis; Citrate cycle (TCA cycle); Pentose phosphate pathway; Pentose and glucuronate interconversions; Fructose and mannose metabolism; Galactose metabolism; Ascorbate and aldarate metabolism; Fatty acid biosynthesis; Fatty acid degradation; Ubiquinone and other terpenoid-quinone biosynthesis; Oxidative phosphorylation; Arginine biosynthesis; Purine metabolism; Pyrimidine metabolism; Alanine, aspartate and glutamate metabolism; Glycine, serine and threonine metabolism; Monobactam biosynthesis; Cysteine and methionine metabolism; Valine, leucine and isoleucine degradation; Valine, leucine and isoleucine biosynthesis; Lysine biosynthesis; Lysine degradation; Arginine and proline metabolism; Histidine metabolism; Tyrosine metabolism; Phenylalanine metabolism; Chlorocyclohexane and chlorobenzene degradation; Benzoate degradation; Fluorobenzoate degradation; Tryptophan metabolism; Phenylalanine, tyrosine and tryptophan biosynthesis; Novobiocin biosynthesis; Taurine and hypotaurine metabolism; Phosphonate and phosphinate metabolism; Selenocompound metabolism; Cyanoamino acid metabolism; D-Amino acid metabolism; Glutathione metabolism; Starch and sucrose metabolism; Other glycan degradation; Amino sugar and nucleotide sugar metabolism; Streptomycin biosynthesis; Polyketide sugar unit biosynthesis; Acarbose and validamycin biosynthesis; Lipopolysaccharide biosynthesis; O-Antigen nucleotide sugar biosynthesis; Peptidoglycan biosynthesis; Teichoic acid biosynthesis; Glycerolipid metabolism; Inositol phosphate metabolism; Glycerophospholipid metabolism; alpha-Linolenic acid metabolism; Sphingolipid metabolism; Pyruvate metabolism; Toluene degradation; Chloroalkane and chloroalkene degradation; Aminobenzoate degradation; Glyoxylate and dicarboxylate metabolism; Nitrotoluene degradation; Propanoate metabolism; Styrene degradation; Butanoate metabolism; C5-Branched dibasic acid metabolism; One carbon pool by folate; Methane metabolism; Carbon fixation by Calvin cycle; Other carbon fixation pathways; Thiamine metabolism; Riboflavin metabolism; Vitamin B6 metabolism; Nicotinate and nicotinamide metabolism; Pantothenate and CoA biosynthesis; Biotin metabolism; Lipoic acid metabolism; Folate biosynthesis; Porphyrin metabolism; Terpenoid backbone biosynthesis; Carotenoid biosynthesis; Pinene, camphor and geraniol degradation; Nitrogen metabolism; Sulfur metabolism; Degradation of flavonoids; Biosynthesis of various plant secondary metabolites; Biosynthesis of unsaturated fatty acids
